Model Exported from COBRA Toolbox (emilpaulitz/PCM): 5'-Deoxyadenosine salvage
Organism: an organism or community that the file does not name
4 reactions and 1 gene.

1. 5-deoxy-D-ribulose 1-phosphate acetaldehyde-lyase (glycerone-phosphate-forming), EC 4.1.2.62
   5-Deoxy-D-ribulose 1-phosphate + 0.542616 prot_Q9FN41 → 2 H+, proton + Acetaldehyde + glycerone phosphate  (chloroplast)
   Genes: At5g53850

2. 5-deoxy-D-ribulose 1-phosphate acetaldehyde-lyase (glycerone-phosphate-forming) (reversible), EC 4.1.2.62
   2 H+, proton + Acetaldehyde + glycerone phosphate + 0.527856 prot_Q9FN41 → 5-Deoxy-D-ribulose 1-phosphate  (chloroplast)
   Genes: At5g53850

3. 5'-Deoxyadenosine phosphorylase
   Orthophosphate + 2 H+, proton + 5'-Deoxyadenosine + 0.951532 prot_Q9FN41 → Adenine + 5-Deoxyribose-1-phosphate  (chloroplast)
   Genes: At5g53850

4. D-5-Deoxyribose 1-phosphate isomerase
   5-Deoxyribose-1-phosphate + 0.951532 prot_Q9FN41 → 5-Deoxy-D-ribulose 1-phosphate  (chloroplast)
   Genes: At5g53850